One subsystem of NT5024 (franciscozorrilla/melanie_screen_GEMs), a genome-scale metabolic model of an organism or community that the file does not name: 3 reactions and 2 genes.
The model file names no subsystems; reactions are grouped by the subsystem or pathway that their identifiers have in BiGG, VMH, KEGG or MetaCyc, so a group may be only a fragment of its pathway.

- Nicotinamide adenine dinucleotide + R Acetoin => H+ + Nicotinamide adenine dinucleotide - reduced + Diacetyl in the cytosol. Acetoin dehydrogenase (EC 1.1.1.303), encoded by NZ_CP089331_1_1242.
- Nicotinamide adenine dinucleotide phosphate + R Acetoin => H+ + Nicotinamide adenine dinucleotide phosphate - reduced + Diacetyl in the cytosol. Acetoin dehydrogenase, encoded by NZ_CP089331_1_1242.
- CO2 + H2O <=> H+ + Bicarbonate in the cytosol. HCO3 equilibration reaction (EC 4.2.1.1), encoded by NZ_CP089331_1_393 (can also be spontaneous).

Genes: NZ_CP089331_1_1242, NZ_CP089331_1_393

Subsystem: Butanoate metabolism